KBase model GCF_000189415.1: Reactions with no subsystem (part 1 of 2)
Organism: Weeksella virosa DSM 16922
190 reactions and 152 genes.

1. FACOAL160(ISO) (rxn05250_c0), EC 6.2.1.3
   ATP + CoA + fa6 → PPi + AMP + fa6coa  (cytosol)
   Genes: WEEVI_RS09365

2. isohexadecanoyl-1-acylglycerol-3-phosphate O-acyltransferase (rxn10219_c0), EC 2.3.1.51
   fa6coa + 1-isohexadecanoyl-sn-glycerol 3-phosphate → CoA + H+ + 1,2-diisohexadecanoyl-sn-glycerol 3-phosphate  (cytosol)
   Genes: WEEVI_RS01090 and WEEVI_RS04365

3. isohexadecanoyl-phosphatidate cytidylyltransferase (rxn10225_c0), EC 2.7.7.41
   CTP + 1,2-diisohexadecanoyl-sn-glycerol 3-phosphate ⇌ PPi + H+ + CDP-1,2-diisohexadecanoylglycerol  (cytosol)
   Genes: WEEVI_RS02715

4. isohexadecanoyl-CDPdiacylglycerol-serine O-phosphatidyltransferase (rxn10231_c0), EC 2.7.8.8
   L-Serine + CDP-1,2-diisohexadecanoylglycerol → CMP + 2 H+ + Diisohexadecanoylphosphatidylserine  (cytosol)
   Genes: WEEVI_RS00895

5. isohexadecanoyl-phosphatidylserine decarboxylase (rxn10237_c0), EC 4.1.1.65
   2 H+ + Diisohexadecanoylphosphatidylserine ⇌ CO2 + Diisohexadecanoylphosphatidylethanolamine  (cytosol)
   Genes: WEEVI_RS02720

6. 14-methyl-pentadecanoyl-ACP:[acyl-carrier-protein] transferase (rxn05456_c0), EC 2.3.1.0
   CoA + 2 H+ + 14-methyl-pentadecanoyl-ACP ⇌ fa6coa + ACP  (cytosol)
   Genes: WEEVI_RS10160

7. [Acyl-carrier-protein] acetyltransferase (rxn05457_c0)
   CoA + Myristoyl-ACP ⇌ Myristoyl-CoA + ACP  (cytosol)
   Genes: WEEVI_RS10160

8. myristoyl-1-acylglycerol-3-phosphate O-acyltransferase (rxn10212_c0), EC 2.3.1.51
   H+ + Myristoyl-CoA + 1-tetradecanoyl-sn-glycerol 3-phosphate → CoA + 1,2-ditetradecanoyl-sn-glycerol 3-phosphate  (cytosol)
   Genes: WEEVI_RS01090 and WEEVI_RS04365

9. stearyl-ACP:[acyl-carrier-protein] transferase (rxn05459_c0), EC 2.3.1.3
   CoA + H+ + Octodecanoyl-ACP ⇌ strcoa + ACP  (cytosol)
   Genes: WEEVI_RS10160

10. stearoyl-1-acylglycerol-3-phosphate O-acyltransferase (rxn10213_c0), EC 2.3.1.51
   H+ + strcoa + 1-octadecanoyl-sn-glycerol 3-phosphate → CoA + 1,2-dioctadecanoyl-sn-glycerol 3-phosphate  (cytosol)
   Genes: WEEVI_RS01090 and WEEVI_RS04365

11. 13-methyl-tetra-decanoyl-ACP:[acyl-carrier-protein] transferase (rxn05453_c0), EC 2.3.1.0
   CoA + 2 H+ + 13-methyl-tetra-decanoyl-ACP ⇌ fa3coa + ACP  (cytosol)
   Genes: WEEVI_RS10160

12. isopentadecanoyl-1-acylglycerol-3-phosphate O-acyltransferase (rxn10217_c0), EC 2.3.1.51
   fa3coa + 1-isopentadecanoyl-sn-glycerol 3-phosphate → CoA + H+ + 1,2-diisopentadecanoyl-sn-glycerol 3-phosphate  (cytosol)
   Genes: WEEVI_RS01090 and WEEVI_RS04365

13. isopentadecanoyl-phosphatidate cytidylyltransferase (rxn10223_c0), EC 2.7.7.41
   CTP + 1,2-diisopentadecanoyl-sn-glycerol 3-phosphate ⇌ PPi + H+ + CDP-1,2-diisopentadecanoylglycerol  (cytosol)
   Genes: WEEVI_RS02715

14. isopentadecanoyl-CDPdiacylglycerol-serine O-phosphatidyltransferase (rxn10229_c0), EC 2.7.8.8
   L-Serine + CDP-1,2-diisopentadecanoylglycerol → CMP + 2 H+ + Diisopentadecanoylphosphatidylserine  (cytosol)
   Genes: WEEVI_RS00895

15. isopentadecanoyl-phosphatidylserine decarboxylase (rxn10235_c0), EC 4.1.1.65
   2 H+ + Diisopentadecanoylphosphatidylserine ⇌ CO2 + Diisopentadecanoylphosphatidylethanolamine  (cytosol)
   Genes: WEEVI_RS02720

16. 2-methylbutanoyl-CoA:[acyl-carrier-protein] transferase (rxn05358_c0), EC 2.3.1.0
   2-Methylbutyryl-CoA + ACP ⇌ CoA + H+ + 2-methylbutyryl-ACP  (cytosol)
   Genes: WEEVI_RS10160

17. 4-methyl-3-oxo-hexanoyl-ACP:malonyl-[acyl-carrier-protein] C-acyltransferase (decarboxylating) (rxn05359_c0), EC 2.3.1.0
   Malonyl-acyl-carrierprotein- + 2-methylbutyryl-ACP → CO2 + ACP + 4-methyl-3-oxo-hexanoyl-ACP  (cytosol)
   Genes: WEEVI_RS08530 and WEEVI_RS05520 and WEEVI_RS08050 and WEEVI_RS09220 and WEEVI_RS08035

18. 2-methylpropionyl-CoA:[acyl-carrier-protein] transferase (rxn05408_c0), EC 2.3.1.0
   Isobutyryl-CoA + ACP ⇌ CoA + H+ + isobutyryl-ACP  (cytosol)
   Genes: WEEVI_RS10160

19. 2-methylpropionyl-ACP:malonyl-[acyl-carrier-protein] C-acyltransferase (decarboxylating) (rxn05409_c0), EC 2.3.1.0
   Malonyl-acyl-carrierprotein- + isobutyryl-ACP → CO2 + ACP + 4-methyl-3-oxo-pentanoyl-ACP  (cytosol)
   Genes: WEEVI_RS08530 and WEEVI_RS05520 and WEEVI_RS08050 and WEEVI_RS09220 and WEEVI_RS08035

20. 14-methyl-hexa-decanoyl-ACP:[acyl-carrier-protein] transferase (rxn05452_c0), EC 2.3.1.0
   CoA + 2 H+ + 14-methyl-hexa-decanoyl-ACP ⇌ fa12coa + ACP  (cytosol)
   Genes: WEEVI_RS10160

21. anteisoheptadecanoyl-1-acylglycerol-3-phosphate O-acyltransferase (rxn10215_c0), EC 2.3.1.51
   fa12coa + 1-anteisoheptadecanoyl-sn-glycerol 3-phosphate → CoA + H+ + 1,2-dianteisoheptadecanoyl-sn-glycerol 3-phosphate  (cytosol)
   Genes: WEEVI_RS01090 and WEEVI_RS04365

22. anteisoheptadecanoyl-phosphatidate cytidylyltransferase (rxn10221_c0), EC 2.7.7.41
   CTP + 1,2-dianteisoheptadecanoyl-sn-glycerol 3-phosphate ⇌ PPi + H+ + CDP-1,2-dianteisoheptadecanoylglycerol  (cytosol)
   Genes: WEEVI_RS02715

23. anteisoheptadecanoyl-CDPdiacylglycerol-serine O-phosphatidyltransferase (rxn10227_c0), EC 2.7.8.8
   L-Serine + CDP-1,2-dianteisoheptadecanoylglycerol → CMP + 2 H+ + Dianteisoheptadecanoylphosphatidylserine  (cytosol)
   Genes: WEEVI_RS00895

24. anteisoheptadecanoyl-phosphatidylserine decarboxylase (rxn10233_c0), EC 4.1.1.65
   2 H+ + Dianteisoheptadecanoylphosphatidylserine ⇌ CO2 + Dianteisoheptadecanoylphosphatidylethanolamine  (cytosol)
   Genes: WEEVI_RS02720

25. GramNegativeBiomass auto biomass (bio1_biomass)
   35.5403 H2O + 40.1102 ATP + 0.00309647 NAD + 0.00309647 NADP + 0.00309647 CoA + 0.00309647 FAD + 0.00309647 Pyridoxal phosphate + 0.00309647 S-Adenosyl-L-methionine + 0.219088 L-Glutamate + 0.00309647 Heme + 0.00309647 Mn2+ + 0.50987 Glycine + 0.00309647 Zn2+ + 0.427934 L-Alanine + 0.135407 GTP + 0.285438 L-Lysine + 0.200831 L-Aspartate + 0.00309647 GSH + 0.00309647 Sulfate + 0.246697 L-Arginine + 0.0841036 CTP + 0.219088 L-Glutamine + 0.179456 L-Serine + 0.00309647 TPP + 0.00309647 Cu2+ + 0.127801 L-Methionine + 0.0908319 UTP + 0.00309647 Ca2+ + 0.0472019 L-Tryptophan + 0.154519 L-Phenylalanine + 0.120677 L-Tyrosine + 0.0761465 L-Cysteine + 0.00309647 Tetrahydrofolate + 0.00309647 Cl- + 0.375389 L-Leucine + 0.0205415 dATP + 0.00309647 Putrescine + 0.0792636 L-Histidine + 0.184355 L-Proline + 0.200831 L-Asparagine + 0.00309647 Co2+ + 0.352233 L-Valine + 0.211073 L-Threonine + 0.00309647 Calomide + 0.00309647 10-Formyltetrahydrofolate + 0.00309647 K+ + 0.00309647 Riboflavin + 0.0115045 dGTP + 0.00309647 Mg + 0.00309647 Spermidine + 0.241799 L-Isoleucine + 0.00309647 5-Methyltetrahydrofolate + 0.0115045 dCTP + 0.0205415 TTP + 0.00309647 Siroheme + 0.0250106 Bactoprenyl diphosphate + 0.00309647 Fe2+ + 0.00309647 fe3 + 0.00309647 ACP + 0.00309647 2-Demethylmenaquinone 8 + 0.0250106 core oligosaccharide lipid A + 0.00309647 Menaquinone 8 + 0.010648 phosphatidylethanolamine dioctadecanoyl + 0.010648 Phosphatidylglycerol dioctadecanoyl + 0.00309647 Ubiquinone-8 + 0.0250106 Peptidoglycan polymer (n subunits) + 0.010648 Diisoheptadecanoylphosphatidylethanolamine + 0.010648 Dianteisoheptadecanoylphosphatidylethanolamine + 0.010648 Diisoheptadecanoylphosphatidylglycerol + 0.010648 Dianteisoheptadecanoylphosphatidylglycerol + 0.010648 Stearoylcardiolipin (B. subtilis) + 0.010648 Isoheptadecanoylcardiolipin (B. subtilis) + 0.010648 Anteisoheptadecanoylcardiolipin (B. subtilis) + Protein biosynthesis + DNA replication + RNA transcription → 40 ADP + 39.9969 Phosphate + 0.48461 PPi + 40 H+ + 0.00309647 Dimethylbenzimidazole + 0.00309647 Cobinamide + Biomass + 0.00309647 apo-ACP + 0.0250106 Peptidoglycan polymer (n-1 subunits)  (cytosol)

26. Peptidoglycan subunit synthesis (rxn10199_c0)
   Undecaprenyl-diphospho-N-acetylmuramoyl--N-acetylglucosamine-L-ala-D-glu-meso-2-6-diaminopimeloyl-D-ala-D-ala + Peptidoglycan polymer (n-1 subunits) ⇌ Bactoprenyl diphosphate + Peptidoglycan polymer (n subunits)  (cytosol)
   Genes: WEEVI_RS04560

27. anteisoheptadecanoyl-CDPdiacylglycerol:sn-glycerol-3-phosphate 3-phosphatidyltransferase (rxn10260_c0), EC 2.7.8.5
   Glycerol-3-phosphate + CDP-1,2-dianteisoheptadecanoylglycerol → CMP + Dianteisoheptadecanoylphosphatidylglycerophosphate  (cytosol)

28. anteisoheptadecanoyl-Phosphatidylglycerophosphate phosphohydrolase (rxn10266_c0), EC 3.1.3.27
   H2O + Dianteisoheptadecanoylphosphatidylglycerophosphate → Phosphate + H+ + Dianteisoheptadecanoylphosphatidylglycerol  (cytosol)

29. anteisoheptadecanoyl-cardiolipin synthase (rxn10338_c0)
   2 Dianteisoheptadecanoylphosphatidylglycerol ⇌ Glycerol + Anteisoheptadecanoylcardiolipin (B. subtilis)  (cytosol)
   Genes: WEEVI_RS05650

30. stearoyl-cardiolipin synthase (rxn10336_c0)
   2 Phosphatidylglycerol dioctadecanoyl ⇌ Glycerol + Stearoylcardiolipin (B. subtilis)  (cytosol)
   Genes: WEEVI_RS05650

31. isoheptadecanoyl-cardiolipin synthase (rxn10337_c0)
   2 Diisoheptadecanoylphosphatidylglycerol ⇌ Glycerol + Isoheptadecanoylcardiolipin (B. subtilis)  (cytosol)
   Genes: WEEVI_RS05650

32. myristoyl-cardiolipin synthase (rxn10335_c0)
   2 Phosphatidylglycerol ditetradecanoyl ⇌ Glycerol + Myristoylcardiolipin (B. subtilis)  (cytosol)
   Genes: WEEVI_RS05650

33. isohexadecanoyl-cardiolipin synthase (rxn10342_c0)
   2 Diisohexadecanoylphosphatidylglycerol ⇌ Glycerol + Isohexadecanoylcardiolipin (B. subtilis)  (cytosol)
   Genes: WEEVI_RS05650

34. isopentadecanoyl-cardiolipin synthase (rxn10340_c0)
   2 Diisopentadecanoylphosphatidylglycerol ⇌ Glycerol + Isopentadecanoylcardiolipin (B. subtilis)  (cytosol)
   Genes: WEEVI_RS05650

35. palmitoyl-cardiolipin synthase (rxn10334_c0)
   2 Phosphatidylglycerol dihexadecanoyl ⇌ Glycerol + Palmitoylcardiolipin (B. subtilis)  (cytosol)
   Genes: WEEVI_RS05650

36. isotetradecanoyl-cardiolipin synthase (rxn10339_c0)
   2 Diisotetradecanoylphosphatidylglycerol ⇌ Glycerol + Isotetradecanoylcardiolipin (B. subtilis)  (cytosol)
   Genes: WEEVI_RS05650

37. anteisopentadecanoyl-cardiolipin synthase (rxn10341_c0)
   2 Dianteisopentadecanoylphosphatidylglycerol ⇌ Glycerol + Anteisopentadecanoylcardiolipin (B. subtilis)  (cytosol)
   Genes: WEEVI_RS05650

38. anteisoheptadecanoyl-glycerol-3-phosphate O-acyltransferase (rxn10206_c0), EC 2.3.1.15
   Glycerol-3-phosphate + fa12coa → CoA + 1-anteisoheptadecanoyl-sn-glycerol 3-phosphate  (cytosol)

39. 12-methyl-tetra-decanoyl-ACP:[acyl-carrier-protein] transferase (rxn05451_c0), EC 2.3.1.0
   CoA + 2 H+ + 12-methyl-tetra-decanoyl-ACP ⇌ fa4coa + ACP  (cytosol)
   Genes: WEEVI_RS10160

40. anteisopentadecanoyl-1-acylglycerol-3-phosphate O-acyltransferase (rxn10218_c0), EC 2.3.1.51
   fa4coa + 1-anteisopentadecanoyl-sn-glycerol 3-phosphate → CoA + H+ + 1,2-dianteisopentadecanoyl-sn-glycerol 3-phosphate  (cytosol)
   Genes: WEEVI_RS01090 and WEEVI_RS04365

41. anteisopentadecanoyl-phosphatidate cytidylyltransferase (rxn10224_c0), EC 2.7.7.41
   CTP + 1,2-dianteisopentadecanoyl-sn-glycerol 3-phosphate ⇌ PPi + H+ + CDP-1,2-dianteisopentadecanoylglycerol  (cytosol)
   Genes: WEEVI_RS02715

42. anteisopentadecanoyl-CDPdiacylglycerol-serine O-phosphatidyltransferase (rxn10230_c0), EC 2.7.8.8
   L-Serine + CDP-1,2-dianteisopentadecanoylglycerol → CMP + 2 H+ + Dianteisopentadecanoylphosphatidylserine  (cytosol)
   Genes: WEEVI_RS00895

43. anteisopentadecanoyl-phosphatidylserine decarboxylase (rxn10236_c0), EC 4.1.1.65
   2 H+ + Dianteisopentadecanoylphosphatidylserine ⇌ CO2 + Dianteisopentadecanoylphosphatidylethanolamine  (cytosol)
   Genes: WEEVI_RS02720

44. 12-methyl-tridecanoyl-ACP:[acyl-carrier-protein] transferase (rxn05455_c0), EC 2.3.1.0
   CoA + 2 H+ + 12-methyl-tridecanoyl-ACP ⇌ fa1coa + ACP  (cytosol)
   Genes: WEEVI_RS10160

45. isotetradecanoyl-1-acylglycerol-3-phosphate O-acyltransferase (rxn10216_c0), EC 2.3.1.51
   fa1coa + 1-isotetradecanoyl-sn-glycerol 3-phosphate → CoA + H+ + 1,2-diisotetradecanoyl-sn-glycerol 3-phosphate  (cytosol)
   Genes: WEEVI_RS01090 and WEEVI_RS04365

46. isotetradecanoyl-phosphatidate cytidylyltransferase (rxn10222_c0), EC 2.7.7.41
   CTP + 1,2-diisotetradecanoyl-sn-glycerol 3-phosphate ⇌ PPi + H+ + CDP-1,2-diisotetradecanoylglycerol  (cytosol)
   Genes: WEEVI_RS02715

47. isotetradecanoyl-CDPdiacylglycerol-serine O-phosphatidyltransferase (rxn10228_c0), EC 2.7.8.8
   L-Serine + CDP-1,2-diisotetradecanoylglycerol → CMP + 2 H+ + Diisotetradecanoylphosphatidylserine  (cytosol)
   Genes: WEEVI_RS00895

48. isotetradecanoyl-phosphatidylserine decarboxylase (rxn10234_c0), EC 4.1.1.65
   2 H+ + Diisotetradecanoylphosphatidylserine ⇌ CO2 + Diisotetradecanoylphosphatidylethanolamine  (cytosol)
   Genes: WEEVI_RS02720

49. 15-methyl-hexa-decanoyl-ACP:[acyl-carrier-protein] transferase (rxn05454_c0), EC 2.3.1.0
   CoA + 2 H+ + 15-methyl-hexa-decanoyl-ACP ⇌ fa11coa + ACP  (cytosol)
   Genes: WEEVI_RS10160

50. isoheptadecanoyl-1-acylglycerol-3-phosphate O-acyltransferase (rxn10214_c0), EC 2.3.1.51
   fa11coa + 1-isoheptadecanoyl-sn-glycerol 3-phosphate → CoA + H+ + 1,2-diisoheptadecanoyl-sn-glycerol 3-phosphate  (cytosol)
   Genes: WEEVI_RS01090 and WEEVI_RS04365

51. isoheptadecanoyl-phosphatidate cytidylyltransferase (rxn10220_c0), EC 2.7.7.41
   CTP + 1,2-diisoheptadecanoyl-sn-glycerol 3-phosphate ⇌ PPi + H+ + CDP-1,2-diisoheptadecanoylglycerol  (cytosol)
   Genes: WEEVI_RS02715

52. isoheptadecanoyl-CDPdiacylglycerol-serine O-phosphatidyltransferase (rxn10226_c0), EC 2.7.8.8
   L-Serine + CDP-1,2-diisoheptadecanoylglycerol → CMP + 2 H+ + Diisoheptadecanoylphosphatidylserine  (cytosol)
   Genes: WEEVI_RS00895

53. isoheptadecanoyl-phosphatidylserine decarboxylase (rxn10232_c0), EC 4.1.1.65
   2 H+ + Diisoheptadecanoylphosphatidylserine ⇌ CO2 + Diisoheptadecanoylphosphatidylethanolamine  (cytosol)
   Genes: WEEVI_RS02720

54. isoheptadecanoyl-CDPdiacylglycerol:sn-glycerol-3-phosphate 3-phosphatidyltransferase (rxn10259_c0), EC 2.7.8.5
   Glycerol-3-phosphate + CDP-1,2-diisoheptadecanoylglycerol → CMP + Diisoheptadecanoylphosphatidylglycerophosphate  (cytosol)

55. isoheptadecanoyl-Phosphatidylglycerophosphate phosphohydrolase (rxn10265_c0), EC 3.1.3.27
   H2O + Diisoheptadecanoylphosphatidylglycerophosphate → Phosphate + H+ + Diisoheptadecanoylphosphatidylglycerol  (cytosol)

56. isoheptadecanoyl-glycerol-3-phosphate O-acyltransferase (rxn10205_c0), EC 2.3.1.15
   Glycerol-3-phosphate + fa11coa → CoA + 1-isoheptadecanoyl-sn-glycerol 3-phosphate  (cytosol)

57. 3-methylbutanoyl-CoA:[acyl-carrier-protein] transferase (rxn05383_c0), EC 2.3.1.0
   Isovaleryl-CoA + ACP ⇌ CoA + H+ + isovaleryl-ACP  (cytosol)
   Genes: WEEVI_RS10160

58. 3-methylbutanoyl-ACP:malonyl-[acyl-carrier-protein] C-acyltransferase (decarboxylating) (rxn05384_c0), EC 2.3.1.0
   Malonyl-acyl-carrierprotein- + isovaleryl-ACP → CO2 + ACP + 5-methyl-3-oxo-hexanoyl-ACP  (cytosol)
   Genes: WEEVI_RS08530 and WEEVI_RS05520 and WEEVI_RS08050 and WEEVI_RS09220 and WEEVI_RS08035

59. 5-methyl-3-oxo-hexanoyl-ACP:NADP+ oxidoreductase (rxn05385_c0), EC 1.1.1.0
   NADPH + H+ + 5-methyl-3-oxo-hexanoyl-ACP ⇌ NADP + 5-methyl-3-hydroxy-hexanoyl-ACP  (cytosol)
   Genes: WEEVI_RS07970 and WEEVI_RS08055 and WEEVI_RS00075 and WEEVI_RS09555

60. 5-methyl-3-hydroxy-hexanoyl-ACP hydro-lyase (rxn05386_c0), EC 4.2.1.0
   5-methyl-3-hydroxy-hexanoyl-ACP → H2O + 5-methyl-trans-hex-2-enoyl-ACP  (cytosol)

61. 5-methyl-trans-hex-2-enoyl-ACP:NAD+ oxidoreductase (A-specific) (rxn05439_c0), EC 1.3.1.0
   NADH + H+ + 5-methyl-trans-hex-2-enoyl-ACP → NAD + 5-methyl-hexanoyl-ACP  (cytosol)
   Genes: WEEVI_RS02255

62. 5-methyl-hexanoyl-ACP:malonyl-[acyl-carrier-protein] C-acyltransferase (decarboxylating) (rxn05388_c0), EC 2.3.1.0
   Malonyl-acyl-carrierprotein- + 5-methyl-hexanoyl-ACP → CO2 + ACP + 7-methyl-3-oxo-octanoyl-ACP  (cytosol)
   Genes: WEEVI_RS08530 and WEEVI_RS05520 and WEEVI_RS08050 and WEEVI_RS09220 and WEEVI_RS08035

63. 7-methyl-3-oxo-octanoyl-ACP:NADP+ oxidoreductase (rxn05389_c0), EC 1.1.1.0
   NADPH + H+ + 7-methyl-3-oxo-octanoyl-ACP ⇌ NADP + 7-methyl-3-hydroxy-octanoyl-ACP  (cytosol)
   Genes: WEEVI_RS07970 and WEEVI_RS00075 and WEEVI_RS08055 and WEEVI_RS09555

64. 7-methyl-3-hydroxy-octanoyl-ACP hydro-lyase (rxn05390_c0), EC 4.2.1.0
   7-methyl-3-hydroxy-octanoyl-ACP → H2O + 7-methyl-trans-oct-2-enoyl-ACP  (cytosol)

65. 7-methyl-trans-oct-2-enoyl-ACP:NAD+ oxidoreductase (A-specific) (rxn05440_c0), EC 1.3.1.0
   NADH + H+ + 7-methyl-trans-oct-2-enoyl-ACP → NAD + 7-methyl-octanoyl-ACP  (cytosol)
   Genes: WEEVI_RS02255

66. 7-methyl-octanoyl-ACP:malonyl-[acyl-carrier-protein] C-acyltransferase (decarboxylating) (rxn05392_c0), EC 2.3.1.0
   Malonyl-acyl-carrierprotein- + 7-methyl-octanoyl-ACP → CO2 + ACP + 9-methyl-3-oxo-decanoyl-ACP  (cytosol)
   Genes: WEEVI_RS08530 and WEEVI_RS05520 and WEEVI_RS08050 and WEEVI_RS09220 and WEEVI_RS08035

67. 9-methyl-3-oxo-decanoyl-ACP:NADP+ oxidoreductase (rxn05393_c0), EC 1.1.1.0
   NADPH + H+ + 9-methyl-3-oxo-decanoyl-ACP ⇌ NADP + 9-methyl-3-hydroxy-decanoyl-ACP  (cytosol)
   Genes: WEEVI_RS08055 and WEEVI_RS07970 and WEEVI_RS00075 and WEEVI_RS09555

68. 9-methyl-3-hydroxy-decanoyl-ACP hydro-lyase (rxn05394_c0), EC 4.2.1.0
   9-methyl-3-hydroxy-decanoyl-ACP → H2O + 9-methyl-trans-dec-2-enoyl-ACP  (cytosol)

69. 9-methyl-trans-dec-2-enoyl-ACP:NAD+ oxidoreductase (A-specific) (rxn05441_c0), EC 1.3.1.0
   NADH + H+ + 9-methyl-trans-dec-2-enoyl-ACP → NAD + 9-methyl-decanoyl-ACP  (cytosol)
   Genes: WEEVI_RS02255

70. 9-methyl-decanoyl-ACP:malonyl-[acyl-carrier-protein] C-acyltransferase (decarboxylating) (rxn05396_c0), EC 2.3.1.0
   Malonyl-acyl-carrierprotein- + 9-methyl-decanoyl-ACP → CO2 + ACP + 11-methyl-3-oxo-dodecanoyl-ACP  (cytosol)
   Genes: WEEVI_RS08530 and WEEVI_RS05520 and WEEVI_RS08050 and WEEVI_RS09220 and WEEVI_RS08035

71. 11-methyl-3-oxo-dodecanoyl-ACP:NADP+ oxidoreductase (rxn05397_c0), EC 1.1.1.0
   NADPH + H+ + 11-methyl-3-oxo-dodecanoyl-ACP ⇌ NADP + 11-methyl-3-hydroxy-dodecanoyl-ACP  (cytosol)
   Genes: WEEVI_RS07970 and WEEVI_RS00075 and WEEVI_RS08055 and WEEVI_RS09555

72. 11-methyl-3-hydroxy-dodecanoyl-ACP hydro-lyase (rxn05398_c0), EC 4.2.1.0
   11-methyl-3-hydroxy-dodecanoyl-ACP → H2O + 11-methyl-trans-dodec-2-enoyl-ACP  (cytosol)

73. 11-methyl-trans-dodec-2-enoyl-ACP:NAD+ oxidoreductase (A-specific) (rxn05442_c0), EC 1.3.1.0
   NADH + H+ + 11-methyl-trans-dodec-2-enoyl-ACP → NAD + 11-methyl-dodecanoyl-ACP  (cytosol)
   Genes: WEEVI_RS02255

74. 11-methyl-dodecanoyl-ACP:malonyl-[acyl-carrier-protein] C-acyltransferase (decarboxylating) (rxn05400_c0), EC 2.3.1.0
   Malonyl-acyl-carrierprotein- + 11-methyl-dodecanoyl-ACP → CO2 + ACP + 13-methyl-3-oxo-tetra-decanoyl-ACP  (cytosol)
   Genes: WEEVI_RS08530 and WEEVI_RS05520 and WEEVI_RS08050 and WEEVI_RS09220 and WEEVI_RS08035

75. 13-methyl-3-oxo-tetra-decanoyl-ACP:NADP+ oxidoreductase (rxn05401_c0), EC 1.1.1.0
   NADPH + H+ + 13-methyl-3-oxo-tetra-decanoyl-ACP ⇌ NADP + 13-methyl-3-hydroxy-tetra-decanoyl-ACP  (cytosol)
   Genes: WEEVI_RS07970 and WEEVI_RS08055 and WEEVI_RS00075 and WEEVI_RS09555

76. 13-methyl-3-hydroxy-tetra-decanoyl-ACP hydro-lyase (rxn05402_c0), EC 4.2.1.0
   13-methyl-3-hydroxy-tetra-decanoyl-ACP → H2O + 13-methyl-trans-tetra-dec-2-enoyl-ACP  (cytosol)

77. 13-methyl-trans-tetra-dec-2-enoyl-ACP:NAD+ oxidoreductase (A-specific) (rxn05443_c0), EC 1.3.1.0
   NADH + H+ + 13-methyl-trans-tetra-dec-2-enoyl-ACP → NAD + 13-methyl-tetra-decanoyl-ACP  (cytosol)
   Genes: WEEVI_RS02255

78. 13-methyl-tetra-decanoyl-ACP:malonyl-[acyl-carrier-protein] C-acyltransferase (decarboxylating) (rxn05404_c0), EC 2.3.1.0
   Malonyl-acyl-carrierprotein- + 13-methyl-tetra-decanoyl-ACP → CO2 + ACP + 15-methyl-3-oxo-hexa-decanoyl-ACP  (cytosol)
   Genes: WEEVI_RS08530 and WEEVI_RS05520 and WEEVI_RS08050 and WEEVI_RS09220 and WEEVI_RS08035

79. 15-methyl-3-oxo-hexa-decanoyl-ACP:NADP+ oxidoreductase (rxn05405_c0), EC 1.1.1.0
   NADPH + H+ + 15-methyl-3-oxo-hexa-decanoyl-ACP ⇌ NADP + 15-methyl-3-hydroxy-hexa-decanoyl-ACP  (cytosol)
   Genes: WEEVI_RS07970 and WEEVI_RS08055 and WEEVI_RS00075 and WEEVI_RS09555

80. 15-methyl-3-hydroxy-hexa-decanoyl-ACP hydro-lyase (rxn05406_c0), EC 4.2.1.0
   15-methyl-3-hydroxy-hexa-decanoyl-ACP → H2O + 15-methyl-trans-hexa-dec-2-enoyl-ACP  (cytosol)

81. 15-methyl-trans-hexa-dec-2-enoyl-ACP:NAD+ oxidoreductase (A-specific) (rxn05444_c0), EC 1.3.1.0
   NADH + H+ + 15-methyl-trans-hexa-dec-2-enoyl-ACP → NAD + 15-methyl-hexa-decanoyl-ACP  (cytosol)
   Genes: WEEVI_RS02255

82. 4-methyl-3-oxo-pentanoyl-ACP:NADP+ oxidoreductase (rxn05410_c0), EC 1.1.1.0
   NADPH + H+ + 4-methyl-3-oxo-pentanoyl-ACP ⇌ NADP + 4-methyl-3-hydroxy-pentanoyl-ACP  (cytosol)
   Genes: WEEVI_RS08055 and WEEVI_RS07970 and WEEVI_RS00075 and WEEVI_RS09555

83. 4-methyl-3-oxo-hexanoyl-ACP:NADP+ oxidoreductase (rxn05360_c0), EC 1.1.1.0
   NADPH + H+ + 4-methyl-3-oxo-hexanoyl-ACP ⇌ NADP + 4-methyl-3-hydroxy-hexanoyl-ACP  (cytosol)
   Genes: WEEVI_RS07970 and WEEVI_RS08055 and WEEVI_RS00075 and WEEVI_RS09555

84. 4-methyl-3-hydroxy-hexanoyl-ACP hydro-lyase (rxn05361_c0), EC 4.2.1.0
   4-methyl-3-hydroxy-hexanoyl-ACP → H2O + 4-methyl-trans-hex-2-enoyl-ACP  (cytosol)

85. 4-methyl-trans-hex-2-enoyl-ACP:NAD+ oxidoreductase (A-specific) (rxn05433_c0), EC 1.3.1.0
   NADH + H+ + 4-methyl-trans-hex-2-enoyl-ACP → NAD + 4-methyl-hexanoyl-ACP  (cytosol)
   Genes: WEEVI_RS02255

86. 4-methyl-hexanoyl-ACP:malonyl-[acyl-carrier-protein] C-acyltransferase (decarboxylating) (rxn05363_c0), EC 2.3.1.0
   Malonyl-acyl-carrierprotein- + 4-methyl-hexanoyl-ACP → CO2 + ACP + 6-methyl-3-oxo-octanoyl-ACP  (cytosol)
   Genes: WEEVI_RS08530 and WEEVI_RS05520 and WEEVI_RS08050 and WEEVI_RS09220 and WEEVI_RS08035

87. 6-methyl-3-oxo-octanoyl-ACP:NADP+ oxidoreductase (rxn05364_c0), EC 1.1.1.0
   NADPH + H+ + 6-methyl-3-oxo-octanoyl-ACP ⇌ NADP + 6-methyl-3-hydroxy-octanoyl-ACP  (cytosol)
   Genes: WEEVI_RS08055 and WEEVI_RS07970 and WEEVI_RS00075 and WEEVI_RS09555

88. 6-methyl-3-hydroxy-octanoyl-ACP hydro-lyase (rxn05365_c0), EC 4.2.1.0
   6-methyl-3-hydroxy-octanoyl-ACP → H2O + 6-methyl-trans-oct-2-enoyl-ACP  (cytosol)

89. 6-methyl-trans-oct-2-enoyl-ACP:NAD+ oxidoreductase (A-specific) (rxn05434_c0), EC 1.3.1.0
   NADH + H+ + 6-methyl-trans-oct-2-enoyl-ACP → NAD + 6-methyl-octanoyl-ACP  (cytosol)
   Genes: WEEVI_RS02255

90. 6-methyl-octanoyl-ACP:malonyl-[acyl-carrier-protein] C-acyltransferase (decarboxylating) (rxn05367_c0), EC 2.3.1.0
   Malonyl-acyl-carrierprotein- + 6-methyl-octanoyl-ACP → CO2 + ACP + 8-methyl-3-oxo-decanoyl-ACP  (cytosol)
   Genes: WEEVI_RS08530 and WEEVI_RS05520 and WEEVI_RS08050 and WEEVI_RS09220 and WEEVI_RS08035

91. 8-methyl-3-oxo-decanoyl-ACP:NADP+ oxidoreductase (rxn05368_c0), EC 1.1.1.0
   NADPH + H+ + 8-methyl-3-oxo-decanoyl-ACP ⇌ NADP + 8-methyl-3-hydroxy-decanoyl-ACP  (cytosol)
   Genes: WEEVI_RS07970 and WEEVI_RS00075 and WEEVI_RS08055 and WEEVI_RS09555